One subsystem of Path2Models BMID000000141555, a genome-scale metabolic model of Staphylococcus aureus (strain MRSA252): 26 reactions and 22 genes.
The model assigns no subsystems; reactions are grouped by the KEGG pathway of their KEGG reaction, so a group may be only a fragment of its pathway. Arrows are two-way because the pipeline did not curate directions.

- H2O + L-glutamine zwitterion + 5-phosphoribosyl diphosphate ⇌ diphosphate(3-) + 5-phosphonato-D-ribosylaminium(1-) + L-glutamate in the intracellular. 5-phosphoribosylamine:diphosphate phospho-alpha-D-ribosyltransferase (glutamate-amidating) (EC 2.4.2.14), encoded by SAR1044. KEGG R01072.
- H2O + 2 ATP + L-glutamine zwitterion + bicarbonate ⇌ 2 H(+) + carbamoyl phosphate(2-) + 2 ADP + L-glutamate + phosphate in the intracellular. hydrogen-carbonate:L-glutamine amido-ligase (ADP-forming, carbamate-phosphorylating) (EC 6.3.5.5), encoded by SAR1178 or SAR1179. KEGG R00575.
- H(+) + N-carbamoyl-L-aspartate(2-) + phosphate ⇌ carbamoyl phosphate(2-) + L-aspartate(1-) in the intracellular. carbamoyl-phosphate:L-aspartate carbamoyltransferase (EC 2.1.3.2), encoded by SAR1176. KEGG R01397.
- H(+) + IMP(2-) + L-aspartate(1-) + GTP ⇌ 2 H(+) + GDP(2-) + N(6)-(1,2-dicarboxylatoethyl)-AMP(4-) + phosphate in the intracellular. IMP:L-aspartate ligase (GDP-forming) (EC 6.3.4.4), encoded by SAR0017. KEGG R01135.
- AMP + fumarate(2-) ⇌ N(6)-(1,2-dicarboxylatoethyl)-AMP(4-) in the intracellular. N6-(1,2-dicarboxyethyl)AMP AMP-lyase (fumarate-forming) (EC 4.3.2.2), encoded by SAR2000. KEGG R01083.
- NH4(+) + L-aspartate(1-) ⇌ L-asparagine zwitterion + H2O in the intracellular. L-Asparagine amidohydrolase (EC 3.5.1.1, 3.5.1.38, 3.5.5.4), encoded by SAR1487. KEGG R00485.
- H(+) + diphosphate(3-) + AMP + L-asparagine zwitterion ⇌ NH4(+) + ATP + L-aspartate(1-) in the intracellular. L-aspartate:ammonia ligase (AMP-forming) (EC 6.3.1.1, 6.3.5.4), encoded by SAR1487. KEGG R00483.
- H(+) + diphosphate(3-) + AMP + (N(omega)-L-arginino)succinate(1-) ⇌ L-citrulline zwitterion + ATP + L-aspartate(1-) in the intracellular. L-Citrulline:L-aspartate ligase (AMP-forming) (EC 6.3.4.5), encoded by SAR0923. KEGG R01954.
- H2O + ATP + L-glutamine zwitterion + L-aspartate(1-) ⇌ H(+) + diphosphate(3-) + AMP + L-asparagine zwitterion + L-glutamate in the intracellular. L-aspartate:L-glutamine amido-ligase (AMP-forming) (EC 6.3.5.4), encoded by SAR1487 or SAR0471 or SAR0472. KEGG R00578.
- H(+) + 2-oxoglutarate + L-glutamine zwitterion + NADPH ⇌ NADP(+) + 2 L-glutamate in the intracellular. L-Glutamate:NADP+ oxidoreductase (transaminating) (EC 1.4.1.13), encoded by SAR0471 or SAR0472 or SAR0920. KEGG R00114.
- H(+) + NADH(2-) + 2-oxoglutarate + L-glutamine zwitterion ⇌ NAD(+) + 2 L-glutamate in the intracellular. L-glutamate:NAD+ oxidoreductase (transaminating) (EC 1.4.1.14), encoded by SAR0471 or SAR0472 or SAR0920. KEGG R00093.
- H2O + NAD(+) + L-glutamate ⇌ H(+) + NADH(2-) + NH4(+) + 2-oxoglutarate in the intracellular. L-glutamate:NAD+ oxidoreductase (deaminating) (EC 1.4.1.2, 1.4.1.3, 1.4.1.4), encoded by SAR0920 or SAR0471 or SAR0472. KEGG R00243.
- 4-oxobutanoate + L-glutamate ⇌ 4-aminobutanoate + 2-oxoglutarate in the intracellular. 4-aminobutanoate:2-oxoglutarate aminotransferase (EC 2.6.1.19), encoded by SAR2682. KEGG R01648.
- 4-oxobutanoate + L-alanine zwitterion ⇌ 4-aminobutanoate + pyruvate in the intracellular. 4-aminobutyrate transaminase (pyruvate dependent) (EC 2.6.1.-, 2.6.1.96), encoded by SAR2682. KEGG R10178.
- H2O + L-alanine zwitterion + NAD(+) ⇌ H(+) + NADH(2-) + NH4(+) + pyruvate in the intracellular. L-Alanine:NAD+ oxidoreductase (deaminating) (EC 1.4.1.1), encoded by SAR1451 or SAR1787. KEGG R00396.
- 2 H2O + (S)-1-pyrroline-5-carboxylate + NAD(+) ⇌ H(+) + NADH(2-) + L-glutamate in the intracellular. (S)-1-pyrroline-5-carboxylate:NAD+ oxidoreductase (EC 1.5.1.-, 1.5.1.12), encoded by SAR2634. KEGG R00707.
- H(+) + L-glutamine zwitterion + ADP + phosphate ⇌ NH4(+) + ATP + L-glutamate in the intracellular. L-Glutamate:ammonia ligase (ADP-forming) (EC 6.3.1.2), encoded by SAR1284. KEGG R00253.
- 2 H2O + (S)-1-pyrroline-5-carboxylate + NADP(+) ⇌ H(+) + NADPH + L-glutamate in the intracellular. (S)-1-pyrroline-5-carboxylate:NADP+ oxidoreductase (EC 1.5.1.12), encoded by SAR2634. KEGG R00708.
- L-glutamine zwitterion + beta-D-fructofuranose 6-phosphate(2-) ⇌ 2-ammonio-2-deoxy-D-glucopyranose 6-phosphate(1-) + L-glutamate in the intracellular. L-glutamine:D-fructose-6-phosphate isomerase (deaminating) (EC 2.6.1.16), encoded by SAR2242 or SAR0573 or SAR2288. KEGG R00768.
- H2O + L-glutamine zwitterion ⇌ NH4(+) + L-glutamate in the intracellular. L-Glutamine amidohydrolase (EC 1.4.1.13, 1.4.7.1, 3.5.1.2, 3.5.1.38, 4.3.3.6, 6.3.5.4, 6.3.5.5), encoded by SAR1284. KEGG R00256.
- H2O + NADP(+) + L-glutamate ⇌ H(+) + NH4(+) + 2-oxoglutarate + NADPH in the intracellular. L-Glutamate:NADP+ oxidoreductase (deaminating) (EC 1.4.1.13, 1.4.1.2, 1.4.1.3, 1.4.1.4), encoded by SAR0471 or SAR0472 or SAR0920. KEGG R00248.
- pyruvate + L-glutamate ⇌ 2-oxoglutarate + L-alanine zwitterion in the intracellular. L-Alanine:2-oxoglutarate aminotransferase (EC 2.6.1.2), encoded by SAR1451 or SAR1787. KEGG R00258.
- pyruvate + glycine ⇌ L-alanine zwitterion + glyoxylate in the intracellular. L-Alanine:glyoxylate aminotransferase (EC 2.6.1.44), encoded by SAR1451 or SAR1787. KEGG R00369.
- pyruvate + L-aspartate(1-) ⇌ L-alanine zwitterion + oxaloacetate in the intracellular. L-alanine:oxaloacetate aminotransferase (EC 2.6.1.12), encoded by SAR1451 or SAR1787. KEGG R00400.
- 3 H(+) + carbamoyl phosphate(2-) + 2 ADP + phosphate ⇌ CO(2) + NH4(+) + H2O + 2 ATP in the intracellular. Carbon-dioxide:ammonia ligase (ADP-forming,carbamate-phosphorylating) (EC 6.3.4.16), encoded by SAR1143 or SAR2711. KEGG R00149.
- L-argininium(1+) + fumarate(2-) ⇌ (N(omega)-L-arginino)succinate(1-) in the intracellular. 2-(Nomega-L-arginino)succinate arginine-lyase (fumarate-forming) (EC 4.3.2.1), encoded by SAR0922. KEGG R01086.

Genes: SAR1044, SAR2000, SAR0017, SAR1178, SAR1179, SAR1176, SAR1487, SAR0923, SAR0922, SAR1451, SAR1787, SAR0471, SAR0472, SAR0920, SAR2682, SAR1284, SAR2634, SAR2242, SAR0573, SAR2288, SAR1143, SAR2711

Subsystem: Alanine, aspartate and glutamate metabolism